1340842.3 (emmamglass/PATHGENN): D-Alanine metabolism
Organism: Campylobacter jejuni subsp. jejuni str. RM3420
3 reactions and 4 genes.
The model file names no subsystems; reactions are grouped by the subsystem or pathway that their identifiers have in BiGG, VMH, KEGG or MetaCyc, so a group may be only a fragment of its pathway.
Identifiers like cjj:CJJ81176_0914 are KEGG genes, often of other species, which seem to stand in for this genome's matching genes.

1. ALAR (rxn38030_c), EC 5.1.1.1
   L-Alanine <-> D-Alanine  (cytosol)
   Genes: cjj:CJJ81176_0914

2. ALAALAr (rxn38070_c), EC 6.3.2.4
   2 D-Alanine + ATP -> Ala-Ala + ADP + Phosphate + H+  (cytosol)
   Genes: cjq:UC78_0761

3. D-Alanine:poly(ribitol phosphate) ligase (AMP-forming) (rxn06227_c), EC 6.1.1.13
   (Ribitol phosphate)n + ATP + D-Alanine <-> O-D-Alanyl-poly(ribitol phosphate) + PPi + AMP + H+  (cytosol)
   Genes: cff:CFF8240_1464 or ccy:YSS_07095